Mada106 (Talon-Jost/SynCom): 4-oxopentanoate degradation
Organism: an organism or community that the file does not name
29 reactions and 8 genes.

- CoA + 3-Oxoadipyl-CoA -> Acetyl-CoA + Succinyl-CoA in the cytosol. Succinyl-CoA:acetyl-CoA C-acyltransferase (EC 2.3.1.9, 2.3.1.16), encoded by gnl_DSMZ_unitig_0_quiver_consensus_1456255_1457514 or gnl_DSMZ_unitig_0_quiver_consensus_2229361_2230407.
- Acetyl-CoA + Propionyl-CoA <-> CoA + 2-Methylacetoacetyl-CoA in the cytosol. acetyl-CoA:propanoyl-CoA 2-C-acetyltransferase (EC 2.3.1.9, 2.3.1.16), encoded by gnl_DSMZ_unitig_0_quiver_consensus_1456255_1457514 or gnl_DSMZ_unitig_0_quiver_consensus_2229361_2230407.
- Acetyl-CoA + Butyryl-CoA <-> CoA + 3-Oxohexanoyl-CoA in the cytosol. butanoyl-CoA:acetyl-CoA C-butanoyltransferase (EC 2.3.1.9, 2.3.1.16), encoded by gnl_DSMZ_unitig_0_quiver_consensus_1456255_1457514 or gnl_DSMZ_unitig_0_quiver_consensus_2229361_2230407.
- H+ + NADPH + 3-Oxohexanoyl-CoA <-> NADP + (R)-Hydroxyhexanoyl-CoA in the cytosol. (3R)-3-Hydroxyacyl-CoA:NADP+ oxidoreductase (EC 1.1.1.36), encoded by gnl_DSMZ_unitig_0_quiver_consensus_41105_43258.
- Acetyl-CoA + Octanoyl-CoA <-> CoA + 3-Oxodecanoyl-CoA in the cytosol. Octanoyl-CoA:acetyl-CoA C-acyltransferase (EC 2.3.1.9, 2.3.1.16), encoded by gnl_DSMZ_unitig_0_quiver_consensus_1456255_1457514 or gnl_DSMZ_unitig_0_quiver_consensus_2229361_2230407.
- H+ + NADPH + 3-Oxodecanoyl-CoA <-> NADP + (R)-Hydroxydecanoyl-CoA in the cytosol. (3R)-3-Hydroxyacyl-CoA:NADP+ oxidoreductase (EC 1.1.1.36), encoded by gnl_DSMZ_unitig_0_quiver_consensus_41105_43258.
- Acetyl-CoA + Myristoyl-CoA <-> CoA + 3-Oxopalmitoyl-CoA in the cytosol. myristoyl-CoA:acetylCoA C-myristoyltransferase (EC 2.3.1.9, 2.3.1.16), encoded by gnl_DSMZ_unitig_0_quiver_consensus_1456255_1457514 or gnl_DSMZ_unitig_0_quiver_consensus_2229361_2230407.
- Acetyl-CoA + Decanoyl-CoA <-> CoA + 3-Oxododecanoyl-CoA in the cytosol. Decanoyl-CoA:acetyl-CoA C-acyltransferase (EC 2.3.1.9, 2.3.1.16), encoded by gnl_DSMZ_unitig_0_quiver_consensus_1456255_1457514 or gnl_DSMZ_unitig_0_quiver_consensus_2229361_2230407.
- H+ + NADPH + 3-Oxododecanoyl-CoA <-> NADP + (R)-3-Hydroxydodecanoyl-CoA in the cytosol. (R)-Hydroxyacyl-CoA:NADP oxidoreductase (EC 1.1.1.36), encoded by gnl_DSMZ_unitig_0_quiver_consensus_41105_43258.
- Acetyl-CoA + Hexanoyl-CoA <-> CoA + 3-Oxooctanoyl-CoA in the cytosol. Hexanoyl-CoA:acetyl-CoA C-acyltransferase (EC 2.3.1.9, 2.3.1.16), encoded by gnl_DSMZ_unitig_0_quiver_consensus_1456255_1457514 or gnl_DSMZ_unitig_0_quiver_consensus_2229361_2230407.
- H+ + NADPH + 3-Oxooctanoyl-CoA <-> NADP + (R)-Hydroxyoctanoyl-CoA in the cytosol. (3R)-3-Hydroxyacyl-CoA:NADP+ oxidoreductase (EC 1.1.1.36), encoded by gnl_DSMZ_unitig_0_quiver_consensus_41105_43258.
- CoA + Benzoyl acetyl-CoA <-> H+ + Acetyl-CoA + Benzoyl-CoA in the cytosol. rxn03796 (EC 2.3.1.9, 2.3.1.16), encoded by gnl_DSMZ_unitig_0_quiver_consensus_1456255_1457514 or gnl_DSMZ_unitig_0_quiver_consensus_2229361_2230407.
- Acetyl-CoA + Acyl-CoA <-> CoA + 3-Oxoacyl-CoA in the cytosol. Acyl-CoA:acetyl-CoA C-acyltransferase (EC 2.3.1.9, 2.3.1.16), encoded by gnl_DSMZ_unitig_0_quiver_consensus_1456255_1457514 or gnl_DSMZ_unitig_0_quiver_consensus_2229361_2230407.
- NADP + (R)-3-Hydroxyacyl-CoA <-> H+ + NADPH + 3-Oxoacyl-CoA in the cytosol. (3R)-3-Hydroxyacyl-CoA:NADP+ oxidoreductase (EC 1.1.1.36), encoded by gnl_DSMZ_unitig_0_quiver_consensus_41105_43258.
- Acetyl-CoA + Lauroyl-CoA <-> CoA + 3-Oxotetradecanoyl-CoA in the cytosol. Lauroyl-CoA:acetyl-CoA C-acyltransferase (EC 2.3.1.9, 2.3.1.16), encoded by gnl_DSMZ_unitig_0_quiver_consensus_1456255_1457514 or gnl_DSMZ_unitig_0_quiver_consensus_2229361_2230407.
- H+ + NADPH + 3-Oxotetradecanoyl-CoA <-> NADP + (R)-3-hydroxytetradecanoyl-coa in the cytosol. (3R)-3-Hydroxyacyl-CoA:NADP+ oxidoreductase (EC 1.1.1.36), encoded by gnl_DSMZ_unitig_0_quiver_consensus_41105_43258.
- Acetyl-CoA + OPC6-CoA <-> CoA + 3-Oxo-OPC8-CoA in the cytosol. rxn07681 (EC 2.3.1.9, 2.3.1.16), encoded by gnl_DSMZ_unitig_0_quiver_consensus_1456255_1457514 or gnl_DSMZ_unitig_0_quiver_consensus_2229361_2230407.
- Acetyl-CoA + OPC4-CoA <-> CoA + 3-Oxo-OPC6-CoA in the cytosol. rxn07685 (EC 2.3.1.9, 2.3.1.16), encoded by gnl_DSMZ_unitig_0_quiver_consensus_1456255_1457514 or gnl_DSMZ_unitig_0_quiver_consensus_2229361_2230407.
- Acetyl-CoA + (+)-7-Isojasmonic acid CoA <-> CoA + 3-Oxo-OPC4-CoA in the cytosol. rxn07689 (EC 2.3.1.9, 2.3.1.16), encoded by gnl_DSMZ_unitig_0_quiver_consensus_1456255_1457514 or gnl_DSMZ_unitig_0_quiver_consensus_2229361_2230407.
- Acetyl-CoA + (4Z,7Z,10Z,13Z,16Z,19Z)-Docosahexaenoyl-CoA <-> CoA + (6Z,9Z,12Z,15Z,18Z,21Z)-3-Oxotetracosahexa-6,9,12,15,18,21-enoyl-CoA in the cytosol. rxn07727 (EC 2.3.1.9, 2.3.1.16), encoded by gnl_DSMZ_unitig_0_quiver_consensus_1456255_1457514 or gnl_DSMZ_unitig_0_quiver_consensus_2229361_2230407.
- Acetyl-CoA + (4Z,7Z,10Z,13Z,16Z)-Docosapentaenoyl-CoA <-> CoA + (6Z,9Z,12Z,15Z,18Z)-3-Oxotetracosapenta-6,9,12,15,18-enoyl-CoA in the cytosol. rxn07743 (EC 2.3.1.9, 2.3.1.16), encoded by gnl_DSMZ_unitig_0_quiver_consensus_1456255_1457514 or gnl_DSMZ_unitig_0_quiver_consensus_2229361_2230407.
- CoA + 7-Methyl-3-oxo-6-octenoyl-CoA <-> Acetyl-CoA + 5-Methylhex-4-enoyl-CoA in the cytosol. 7-methyl-3-oxo-6-octenoyl-CoA:acetyl-CoA C-acyltransferase (EC 2.3.1.9, 2.3.1.16), encoded by gnl_DSMZ_unitig_0_quiver_consensus_1456255_1457514 or gnl_DSMZ_unitig_0_quiver_consensus_2229361_2230407.
- CoA + 5-Methyl-3-oxo-4-hexenoyl-CoA <-> H+ + Acetyl-CoA + Dimethylacryloyl-CoA in the cytosol. 3-methylcrotonyl-CoA:acetyl-CoA C-acyltransferase (EC 2.3.1.9, 2.3.1.16), encoded by gnl_DSMZ_unitig_0_quiver_consensus_1456255_1457514 or gnl_DSMZ_unitig_0_quiver_consensus_2229361_2230407.
- ATP + CoA + Butyrate -> PPi + H+ + AMP + Butyryl-CoA in the cytosol. Butanoate:CoA ligase (AMP-forming) (EC 6.2.1.3), encoded by gnl_DSMZ_unitig_0_quiver_consensus_1199479_1197977 or gnl_DSMZ_unitig_0_quiver_consensus_1282971_1281625 or gnl_DSMZ_unitig_0_quiver_consensus_502272_503708 or gnl_DSMZ_unitig_0_quiver_consensus_905766_904294.
- CoA + 3alpha,7alpha-Dihydroxy-5beta-24-oxocholestanoyl-CoA -> Propionyl-CoA + Chenodeoxyglycocholoyl-CoA in the cytosol. acetyl-CoA C-acyltransferase, putative / 3-ketoacyl-CoA thiolase, putative (EC 2.3.1.9, 2.3.1.16), encoded by gnl_DSMZ_unitig_0_quiver_consensus_1456255_1457514 or gnl_DSMZ_unitig_0_quiver_consensus_2229361_2230407.
- CoA + 3-Oxostearoyl-CoA -> H+ + Acetyl-CoA + Palmitoyl-CoA in the cytosol. 3-ketoacyl-CoA thiolase (EC 2.3.1.9, 2.3.1.16), encoded by gnl_DSMZ_unitig_0_quiver_consensus_1456255_1457514 or gnl_DSMZ_unitig_0_quiver_consensus_2229361_2230407.
- NAD + M_3_Hydroxybutyryl_CoA <-> 2 H+ + NADH + Acetoacetyl-CoA in the cytosol. 3_Hydroxybutyryl_CoA_reductase (EC 1.1.1.36), encoded by gnl_DSMZ_unitig_0_quiver_consensus_41105_43258.
- H+ + NADPH + Acetoacetyl-CoA -> NADP + (R)-3-Hydroxybutanoyl-CoA in the cytosol. (R)-3-Hydroxybutanoyl-CoA:NADP+ oxidoreductase (EC 1.1.1.36), encoded by gnl_DSMZ_unitig_0_quiver_consensus_41105_43258.
- 2 H+ + NADPH + Acetoacetyl-CoA -> NADP + 3-Hydroxybutanoyl-CoA in the cytosol. (S)-3-Hydroxybutanoyl-CoA:NADP+ oxidoreductase (EC 1.1.1.36), encoded by gnl_DSMZ_unitig_0_quiver_consensus_41105_43258 or gnl_DSMZ_unitig_0_quiver_consensus_2302132_2302905.

Genes: gnl_DSMZ_unitig_0_quiver_consensus_1456255_1457514, gnl_DSMZ_unitig_0_quiver_consensus_2229361_2230407, gnl_DSMZ_unitig_0_quiver_consensus_1199479_1197977, gnl_DSMZ_unitig_0_quiver_consensus_1282971_1281625, gnl_DSMZ_unitig_0_quiver_consensus_502272_503708, gnl_DSMZ_unitig_0_quiver_consensus_905766_904294, gnl_DSMZ_unitig_0_quiver_consensus_41105_43258, gnl_DSMZ_unitig_0_quiver_consensus_2302132_2302905